Cysteine Metabolism in Selenomonas ruminantium AB3002
Subsystem of EMBL GEMs Selenomonas ruminantium AB3002, a genome-scale metabolic model of Selenomonas ruminantium AB3002. It holds 11 reactions and 11 genes.
The model file names no subsystems; reactions are grouped by the subsystem or pathway that their identifiers have in BiGG, VMH, KEGG or MetaCyc, so a group may be only a fragment of its pathway.

- Cys-Gly + H2O => L-Cysteine + Glycine in the cytosol. Alanyl aminopeptidase (cys-gly) (EC 3.4.13.18), encoded by WP_029544459.1.
- O-Acetyl-L-serine + Reduced thioredoxin + Thiosulfate <=> Acetate + L-Cysteine + H+ + Sulfite + Oxidized thioredoxin in the cytosol. Cysteine synthase  Thiosulfate (EC 2.5.1.47, 2.5.1.49, 4.2.99.8), encoded by WP_029542654.1.
- L-Cysteine + H2O => Hydrogen sulfide + Ammonium + Pyruvate in the cytosol. Cysteine Desulfhydrase (EC 4.4.1.8), encoded by WP_029542614.1.
- O-Acetyl-L-serine + Hydrogen sulfide => Acetate + L-Cysteine + H+ in the cytosol. Cysteine synthase (EC 2.5.1.65), encoded by WP_029542616.1 or WP_029542652.1 or WP_029542654.1.
- O-Acetyl-L-serine + Hydrogen sulfide => Acetate + L-Cysteine in the cytosol. Cysteine synthase (EC 2.5.1.47, 2.5.1.65), encoded by WP_029542654.1.
- ATP + GTP + H2O + Sulfate => Adenosine 5'-phosphosulfate + GDP + Phosphate + Diphosphate in the cytosol. Sulfate adenyltransferase (EC 2.7.7.4), encoded by WP_029540489.1.
- Adenosine 5'-phosphosulfate + ATP => ADP + H+ + 3'-Phosphoadenylyl sulfate in the cytosol. Adenylyl-sulfate kinase (EC 2.7.1.25), encoded by WP_029540993.1.
- 3'-Phosphoadenylyl sulfate + Reduced thioredoxin => 2 H+ + Adenosine 3',5'-bisphosphate + Sulfite + Oxidized thioredoxin in the cytosol. Phosphoadenylyl-sulfate reductase (thioredoxin) (EC 1.8.4.8), encoded by WP_029546297.1.
- H2O + Adenosine 3',5'-bisphosphate => AMP + Phosphate in the cytosol. 3',5'-bisphosphate nucleotidase (EC 3.1.3.7), encoded by WP_029544465.1.
- Acetyl-CoA + L-Serine <=> O-Acetyl-L-serine + Coenzyme A in the cytosol. Serine O-acetyltransferase (EC 2.3.1.30), encoded by WP_037377041.1.
- O-Acetyl-L-serine + Thiosulfate => Acetate + S-Sulfo-L-cysteine in the cytosol. O-acetyl-L-serine sulfhydrylase (EC 2.5.1.47), encoded by WP_029542654.1 or WP_029545665.1.